Pathway: Nucleotide metabolism - Rubrivivax benzoatilyticus
KEGG pathway rbn01232
Organism: Rubrivivax benzoatilyticus (Prokaryotes > Bacteria > Betaproteobacteria > Rubrivivax)
Genes are placed on KEGG's reference pathway by orthology. The organism may not use every step.
Class: Pathway map

Deoxyribonucleotide biosynthesis, ADP/GDP/CDP/UDP => dATP/dGTP/dCTP/dUTP (module M00053, complete in this genome):
1. ADP => dADP. dADP + Thioredoxin disulfide + H2O <=> Thioredoxin + ADP (R02017, EC 1.17.4.1). Catalysed by ribonucleoside-diphosphate reductase alpha chain: RBXJA2T_11733, RBXJA2T_17272; ribonucleoside-diphosphate reductase beta chain: RBXJA2T_11738.
2. dADP <=> dATP. ATP + dADP <=> ADP + dATP (R01137, EC 2.7.4.6). Catalysed by nucleoside-diphosphate kinase: RBXJA2T_17896.
3. New starting compound: GDP => dGDP. dGDP + Thioredoxin disulfide + H2O <=> GDP + Thioredoxin (R02019, EC 1.17.4.1). Catalysed by ribonucleoside-diphosphate reductase alpha chain: RBXJA2T_11733, RBXJA2T_17272; ribonucleoside-diphosphate reductase beta chain: RBXJA2T_11738.
4. dGDP <=> dGTP. ATP + dGDP <=> ADP + dGTP (R01857, EC 2.7.4.6). Catalysed by nucleoside-diphosphate kinase: RBXJA2T_17896.
5. New starting compound: CDP => dCDP. dCDP + Thioredoxin disulfide + H2O <=> Thioredoxin + CDP (R02024, EC 1.17.4.1). Catalysed by ribonucleoside-diphosphate reductase alpha chain: RBXJA2T_11733, RBXJA2T_17272; ribonucleoside-diphosphate reductase beta chain: RBXJA2T_11738.
6. dCDP <=> dCTP. ATP + dCDP <=> ADP + dCTP (R02326, EC 2.7.4.6). Catalysed by nucleoside-diphosphate kinase: RBXJA2T_17896.
7. New starting compound: UDP <=> dUDP. dUDP + Thioredoxin disulfide + H2O <=> Thioredoxin + UDP (R02018, EC 1.17.4.1). Catalysed by ribonucleoside-diphosphate reductase alpha chain: RBXJA2T_11733, RBXJA2T_17272; ribonucleoside-diphosphate reductase beta chain: RBXJA2T_11738.
8. dUDP <=> dUTP. ATP + dUDP <=> ADP + dUTP (R02331, EC 2.7.4.6). Catalysed by nucleoside-diphosphate kinase: RBXJA2T_17896.

Pyrimidine deoxyribonucleotide biosynthesis, UDP => dTTP (module M00938, complete in this genome):
1. UDP <=> dUDP. Reaction R02018 (RBXJA2T_11733, RBXJA2T_17272, RBXJA2T_11738), as in step 7 of module M00053.
2. dUDP <=> dUTP. Reaction R02331 (RBXJA2T_17896), as in step 8 of module M00053.
3. dUTP => dUMP. dUTP + H2O <=> dUMP + Diphosphate (R02100, EC 3.6.1.23). Catalysed by dUTP diphosphatase: RBXJA2T_18303.
4. dUMP => dTMP. dUMP + 5,10-Methylenetetrahydrofolate <=> Dihydrofolate + dTMP (R02101, EC 2.1.1.45). Catalysed by thymidylate synthase: RBXJA2T_14581.
5. dTMP => dTDP. ATP + dTMP <=> ADP + dTDP (R02094, EC 2.7.4.9). Catalysed by dTMP kinase: RBXJA2T_08525.
6. dTDP <=> dTTP. ATP + dTDP <=> ADP + dTTP (R02093, EC 2.7.4.6). Catalysed by nucleoside-diphosphate kinase: RBXJA2T_17896.

Guanine ribonucleotide biosynthesis, IMP => GDP,GTP (module M00050, complete in this genome):
1. IMP => Xanthosine 5'-phosphate. IMP + NAD+ + H2O <=> Xanthosine 5'-phosphate + NADH + H+ (R01130, EC 1.1.1.205). Catalysed by IMP dehydrogenase: RBXJA2T_14696.
2. Xanthosine 5'-phosphate => GMP. ATP + Xanthosine 5'-phosphate + Ammonia <=> AMP + Diphosphate + GMP (R01230, EC 6.3.5.2). Catalysed by GMP synthase (glutamine-hydrolysing): RBXJA2T_08570, guaA (RBXJA2T_14686). Alternatively: ATP + Xanthosine 5'-phosphate + L-Glutamine + H2O <=> AMP + Diphosphate + GMP + L-Glutamate (R01231, EC 6.3.5.2). Catalysed by GMP synthase (glutamine-hydrolysing): RBXJA2T_08570, guaA.
3. GMP <=> GDP. ATP + GMP <=> ADP + GDP (R00332, EC 2.7.4.8). Catalysed by guanylate kinase: gmk (RBXJA2T_18623).
4. GDP <=> GTP. ATP + GDP <=> ADP + GTP (R00330, EC 2.7.4.6). Catalysed by nucleoside-diphosphate kinase: RBXJA2T_17896.

Pyrimidine ribonucleotide biosynthesis, UMP => UDP/UTP,CDP/CTP (module M00052, complete in this genome):
1. UMP <=> UDP. ATP + UMP <=> ADP + UDP (R00158, EC 2.7.4.22). Catalysed by uridylate kinase: pyrH (RBXJA2T_18011).
2. UDP <=> UTP. ATP + UDP <=> ADP + UTP (R00156, EC 2.7.4.6). Catalysed by nucleoside-diphosphate kinase: RBXJA2T_17896.
3. UTP => CTP. ATP + UTP + Ammonia <=> ADP + Orthophosphate + CTP (R00571, EC 6.3.4.2). Catalysed by CTP synthase: pyrG (RBXJA2T_12402). Alternatively: ATP + UTP + L-Glutamine + H2O <=> ADP + Orthophosphate + CTP + L-Glutamate (R00573, EC 6.3.4.2). Catalysed by CTP synthase: pyrG.
4. CTP <=> CDP. ATP + CDP <=> ADP + CTP (R00570, EC 2.7.4.6). Catalysed by nucleoside-diphosphate kinase: RBXJA2T_17896.

Adenine ribonucleotide degradation, AMP => Urate (module M00958, complete in this genome):
1. AMP => IMP. Reaction R00181. No gene is listed for this step.
2. IMP => Inosine. IMP + H2O <=> Inosine + Orthophosphate (R01126, EC 3.1.3.5). Catalysed by 5'-nucleotidase: RBXJA2T_04673, RBXJA2T_17142; 5'/3'-nucleotidase: surE (RBXJA2T_09622); 5'-nucleotidase / UDP-sugar diphosphatase: RBXJA2T_01295.
3. From the substrate of step 1: AMP => Adenosine. AMP + H2O <=> Adenosine + Orthophosphate (R00183, EC 3.1.3.5). Catalysed by 5'-nucleotidase: RBXJA2T_04673, RBXJA2T_17142; 5'/3'-nucleotidase: surE; 5'-nucleotidase / UDP-sugar diphosphatase: RBXJA2T_01295.
4. Adenosine => Inosine. Adenosine + H2O <=> Inosine + Ammonia (R01560, EC 3.5.4.4). Catalysed by adenosine deaminase: RBXJA2T_04728; purine-nucleoside/S-methyl-5'-thioadenosine phosphorylase / adenosine deaminase: RBXJA2T_08230.
5. Inosine <=> Hypoxanthine. Inosine + Orthophosphate <=> Hypoxanthine + alpha-D-Ribose 1-phosphate (R01863, EC 2.4.2.1). Catalysed by purine-nucleoside phosphorylase: RBXJA2T_04698; purine-nucleoside/S-methyl-5'-thioadenosine phosphorylase / adenosine deaminase: RBXJA2T_08230.
6. Hypoxanthine => Xanthine. Hypoxanthine + NAD+ + H2O <=> Xanthine + NADH + H+ (R01768, EC 1.17.1.4). Catalysed by xanthine dehydrogenase small subunit: RBXJA2T_04113; xanthine dehydrogenase large subunit: RBXJA2T_04118.
7. Xanthine => Urate. Xanthine + NAD+ + H2O <=> Urate + NADH + H+ (R02103, EC 1.17.1.4). Catalysed by xanthine dehydrogenase small subunit: RBXJA2T_04113; xanthine dehydrogenase large subunit: RBXJA2T_04118.

Adenine ribonucleotide biosynthesis, IMP => ADP,ATP (module M00049, complete in this genome):
1. IMP => N6-(1,2-Dicarboxyethyl)-AMP. GTP + IMP + L-Aspartate <=> GDP + Orthophosphate + N6-(1,2-Dicarboxyethyl)-AMP (R01135, EC 6.3.4.4). Catalysed by adenylosuccinate synthase: RBXJA2T_17971.
2. N6-(1,2-Dicarboxyethyl)-AMP => AMP. N6-(1,2-Dicarboxyethyl)-AMP <=> Fumarate + AMP (R01083, EC 4.3.2.2). Catalysed by adenylosuccinate lyase: RBXJA2T_04618.
3. AMP <=> ADP. ATP + AMP <=> 2 ADP (R00127, EC 2.7.4.3). Catalysed by adenylate kinase: adk (RBXJA2T_10319).
4. ADP <=> ATP. ATP + NDP <=> ADP + Nucleoside triphosphate (R00331, EC 2.7.4.6). Catalysed by nucleoside-diphosphate kinase: RBXJA2T_17896.

Guanine ribonucleotide degradation, GMP => Urate (module M00959, complete in this genome):
1. GMP => Guanosine. GMP + H2O <=> Guanosine + Orthophosphate (R01227, EC 3.1.3.5). Catalysed by 5'-nucleotidase: RBXJA2T_04673, RBXJA2T_17142; 5'/3'-nucleotidase: surE; 5'-nucleotidase / UDP-sugar diphosphatase: RBXJA2T_01295.
2. Guanosine <=> Guanine. Guanosine + Orthophosphate <=> Guanine + alpha-D-Ribose 1-phosphate (R02147, EC 2.4.2.1). Catalysed by purine-nucleoside phosphorylase: RBXJA2T_04698; purine-nucleoside/S-methyl-5'-thioadenosine phosphorylase / adenosine deaminase: RBXJA2T_08230.
3. Guanine => Xanthine. Guanine + H2O <=> Xanthine + Ammonia (R01676, EC 3.5.4.3). Catalysed by guanine deaminase: RBXJA2T_04108.
4. Xanthine => Urate. Reaction R02103 (RBXJA2T_04113, RBXJA2T_04118), as in step 7 of module M00958.

Further reactions:
AMP => Adenine. AMP + H2O <=> Adenine + D-Ribose 5-phosphate (R00182, EC 3.2.2.4). Catalysed by AMP nucleosidase: RBXJA2T_01740.
Adenine <=> AMP. AMP + Diphosphate <=> Adenine + 5-Phospho-alpha-D-ribose 1-diphosphate (R00190, EC 2.4.2.7). Catalysed by adenine phosphoribosyltransferase: RBXJA2T_07523.
Adenine => Hypoxanthine. Adenine + H2O <=> Hypoxanthine + Ammonia (R01244, EC 3.5.4.2). Catalysed by adenine deaminase: RBXJA2T_04293.
GMP => IMP. IMP + Ammonia + NADP+ <=> GMP + NADPH + H+ (R01134, EC 1.7.1.7). Catalysed by GMP reductase: RBXJA2T_09312.
dGTP => Deoxyguanosine. dGTP + H2O <=> Deoxyguanosine + Triphosphate (R01856, EC 3.1.5.1). Catalysed by dGTPase: RBXJA2T_01050.
dGMP => Deoxyguanosine. dGMP + H2O <=> Deoxyguanosine + Orthophosphate (R01968, EC 3.1.3.5, 3.1.3.89). Catalysed by 5'-nucleotidase: RBXJA2T_04673, RBXJA2T_17142; 5'/3'-nucleotidase: surE; 5'-nucleotidase: RBXJA2T_14963; 5'-nucleotidase / UDP-sugar diphosphatase: RBXJA2T_01295.
Deoxyguanosine <=> Guanine. Deoxyguanosine + Orthophosphate <=> Guanine + 2-Deoxy-D-ribose 1-phosphate (R01969, EC 2.4.2.1). Catalysed by purine-nucleoside phosphorylase: RBXJA2T_04698.
dGMP <=> dGDP. ATP + dGMP <=> ADP + dGDP (R02090, EC 2.7.4.8). Catalysed by guanylate kinase: gmk.
Cytosine => Uracil. Cytosine + H2O <=> Uracil + Ammonia (R00974, EC 3.5.4.1). Catalysed by cytosine/creatinine deaminase: RBXJA2T_04743.
Uracil => UMP. UMP + Diphosphate <=> Uracil + 5-Phospho-alpha-D-ribose 1-diphosphate (R00966, EC 2.4.2.9). Catalysed by uracil phosphoribosyltransferase: RBXJA2T_12924; pyrimidine operon attenuation protein / uracil phosphoribosyltransferase: RBXJA2T_00180.
UMP => Uridine. UMP + H2O <=> Uridine + Orthophosphate (R00963, EC 3.1.3.5). Catalysed by 5'-nucleotidase: RBXJA2T_04673, RBXJA2T_17142; 5'/3'-nucleotidase: surE; 5'-nucleotidase / UDP-sugar diphosphatase: RBXJA2T_01295.
CMP => Cytidine. CMP + H2O <=> Cytidine + Orthophosphate (R00511, EC 3.1.3.5). Catalysed by 5'-nucleotidase: RBXJA2T_04673, RBXJA2T_17142; 5'/3'-nucleotidase: surE; 5'-nucleotidase / UDP-sugar diphosphatase: RBXJA2T_01295.
Cytidine => Uridine. Cytidine + H2O <=> Uridine + Ammonia (R01878, EC 3.5.4.5). Catalysed by cytidine deaminase: RBXJA2T_04703.
dUMP => dUDP. ATP + dUMP <=> ADP + dUDP (R02098, EC 2.7.4.9). Catalysed by dTMP kinase: RBXJA2T_08525.
dUMP => Deoxyuridine. dUMP + H2O <=> Deoxyuridine + Orthophosphate (R02102, EC 3.1.3.5, 3.1.3.89). Catalysed by 5'-nucleotidase: RBXJA2T_04673, RBXJA2T_17142; 5'/3'-nucleotidase: surE; 5'-nucleotidase: RBXJA2T_14963; 5'-nucleotidase / UDP-sugar diphosphatase: RBXJA2T_01295.
dCMP => Deoxycytidine. dCMP + H2O <=> Deoxycytidine + Orthophosphate (R01664, EC 3.1.3.5, 3.1.3.89). Catalysed by 5'-nucleotidase: RBXJA2T_04673, RBXJA2T_17142; 5'/3'-nucleotidase: surE; 5'-nucleotidase: RBXJA2T_14963; 5'-nucleotidase / UDP-sugar diphosphatase: RBXJA2T_01295.
Deoxycytidine => Deoxyuridine. Deoxycytidine + H2O <=> Deoxyuridine + Ammonia (R02485, EC 3.5.4.5). Catalysed by cytidine deaminase: RBXJA2T_04703.
dCTP => dUTP. dCTP + H2O <=> dUTP + Ammonia (R02325, EC 3.5.4.13). Catalysed by dCTP deaminase: RBXJA2T_17514.
dTMP => Thymidine. dTMP + H2O <=> Thymidine + Orthophosphate (R01569, EC 3.1.3.5, 3.1.3.89). Catalysed by 5'-nucleotidase: RBXJA2T_04673, RBXJA2T_17142; 5'/3'-nucleotidase: surE; 5'-nucleotidase: RBXJA2T_14963; 5'-nucleotidase / UDP-sugar diphosphatase: RBXJA2T_01295.
Thymidine <=> Thymine. Thymidine + Orthophosphate <=> Thymine + 2-Deoxy-D-ribose 1-phosphate (R01570, EC 2.4.2.4). Catalysed by thymidine phosphorylase: RBXJA2T_00160, deoA (RBXJA2T_04668).
dTTP => dTMP. dTTP + H2O <=> dTMP + Diphosphate (R11323, EC 3.6.1.-). Catalysed by nucleoside triphosphate pyrophosphatase: RBXJA2T_06340.
Adenosine <=> AMP. ATP + Adenosine <=> ADP + AMP (R00185, EC 2.7.1.20). Catalysed by adenosine kinase: RBXJA2T_11748.
Adenosine <=> Adenine. Adenosine + Orthophosphate <=> Adenine + alpha-D-Ribose 1-phosphate (R01561, EC 2.4.2.1). Catalysed by purine-nucleoside phosphorylase: RBXJA2T_04698; purine-nucleoside/S-methyl-5'-thioadenosine phosphorylase / adenosine deaminase: RBXJA2T_08230.
Xanthosine 5'-phosphate => Xanthosine. Xanthosine 5'-phosphate + H2O <=> Xanthosine + Orthophosphate (R02719, EC 3.1.3.5). Catalysed by 5'-nucleotidase: RBXJA2T_04673, RBXJA2T_17142; 5'/3'-nucleotidase: surE; 5'-nucleotidase / UDP-sugar diphosphatase: RBXJA2T_01295.
Xanthosine <=> Xanthine. Xanthosine + Orthophosphate <=> Xanthine + alpha-D-Ribose 1-phosphate (R02297, EC 2.4.2.1). Catalysed by purine-nucleoside phosphorylase: RBXJA2T_04698.
ATP => dATP. ATP + Formate <=> dATP + CO2 + H2O (R11634, EC 1.1.98.6). Catalysed by ribonucleoside-triphosphate reductase (formate): RBXJA2T_10556.
GTP => dGTP. GTP + Formate <=> dGTP + CO2 + H2O (R11633, EC 1.1.98.6). Catalysed by ribonucleoside-triphosphate reductase (formate): RBXJA2T_10556.
UTP => UMP. UTP + H2O <=> UMP + Diphosphate (R00662, EC 3.6.1.-). Catalysed by nucleoside triphosphate pyrophosphatase: RBXJA2T_06340; UTP pyrophosphatase: RBXJA2T_06360.
UTP => dUTP. UTP + Formate <=> dUTP + CO2 + H2O (R11635, EC 1.1.98.6). Catalysed by ribonucleoside-triphosphate reductase (formate): RBXJA2T_10556.
CTP => CMP. CTP + H2O <=> CMP + Diphosphate (R00515, EC 3.6.1.-). Catalysed by nucleoside triphosphate pyrophosphatase: RBXJA2T_06340.
CTP => dCTP. CTP + Formate <=> dCTP + CO2 + H2O (R11636, EC 1.1.98.6). Catalysed by ribonucleoside-triphosphate reductase (formate): RBXJA2T_10556.
XTP => Xanthosine 5'-phosphate. XTP + H2O <=> Xanthosine 5'-phosphate + Diphosphate (R02720, EC 3.6.1.66). Catalysed by XTP/dITP diphosphohydrolase: RBXJA2T_18553.
dIDP <=> dITP. ATP + dIDP <=> ADP + dITP (R03530, EC 2.7.4.6). Catalysed by nucleoside-diphosphate kinase: RBXJA2T_17896.
dITP => 2'-Deoxyinosine 5'-phosphate. dITP + H2O <=> 2'-Deoxyinosine 5'-phosphate + Diphosphate (R03531, EC 3.6.1.66). Catalysed by XTP/dITP diphosphohydrolase: RBXJA2T_18553.
2'-Deoxyinosine 5'-phosphate => Deoxyinosine. 2'-Deoxyinosine 5'-phosphate + H2O <=> Deoxyinosine + Orthophosphate (R12958, EC 3.1.3.5, 3.1.3.89). Catalysed by 5'-nucleotidase: RBXJA2T_04673, RBXJA2T_17142; 5'/3'-nucleotidase: surE; 5'-nucleotidase: RBXJA2T_14963; 5'-nucleotidase / UDP-sugar diphosphatase: RBXJA2T_01295.
Deoxyinosine <=> Hypoxanthine. Deoxyinosine + Orthophosphate <=> Hypoxanthine + 2-Deoxy-D-ribose 1-phosphate (R02748, EC 2.4.2.1). Catalysed by purine-nucleoside phosphorylase: RBXJA2T_04698.
IDP <=> ITP. ATP + IDP <=> ADP + ITP (R00722, EC 2.7.4.6). Catalysed by nucleoside-diphosphate kinase: RBXJA2T_17896.
dAMP <=> dADP. ATP + dAMP <=> ADP + dADP (R01547, EC 2.7.4.3). Catalysed by adenylate kinase: adk.
dAMP => Deoxyadenosine. dAMP + H2O <=> Deoxyadenosine + Orthophosphate (R02088, EC 3.1.3.5, 3.1.3.89). Catalysed by 5'-nucleotidase: RBXJA2T_04673, RBXJA2T_17142; 5'/3'-nucleotidase: surE; 5'-nucleotidase: RBXJA2T_14963; 5'-nucleotidase / UDP-sugar diphosphatase: RBXJA2T_01295.
Deoxyadenosine => Deoxyinosine. Deoxyadenosine + H2O <=> Deoxyinosine + Ammonia (R02556, EC 3.5.4.4). Catalysed by adenosine deaminase: RBXJA2T_04728.
Deoxyadenosine <=> Adenine. Deoxyadenosine + Orthophosphate <=> Adenine + 2-Deoxy-D-ribose 1-phosphate (R02557, EC 2.4.2.1). Catalysed by purine-nucleoside phosphorylase: RBXJA2T_04698.

Modules complete in this genome:
Adenine ribonucleotide biosynthesis, IMP => ADP,ATP (M00049)
Guanine ribonucleotide biosynthesis, IMP => GDP,GTP (M00050)
Pyrimidine ribonucleotide biosynthesis, UMP => UDP/UTP,CDP/CTP (M00052)
Deoxyribonucleotide biosynthesis, ADP/GDP/CDP/UDP => dATP/dGTP/dCTP/dUTP (M00053)
Pyrimidine deoxyribonucleotide biosynthesis, UDP => dTTP (M00938)
Guanine ribonucleotide degradation, GMP => Urate (M00959)
Adenine ribonucleotide degradation, AMP => Urate (M00958)
